One subsystem of KBase model GCF_001411495.1, a genome-scale metabolic model of Burkholderia cepacia ATCC 25416: 5 reactions and 9 genes.
The model file names no subsystems; reactions are grouped by the subsystem or pathway that their identifiers have in BiGG, VMH, KEGG or MetaCyc, so a group may be only a fragment of its pathway.

1. AMP,sulfite:acceptor oxidoreductase (adenosine-5'-phosphosulfate-forming), EC 1.8.99.2
   APS + FADH2 -> FAD + AMP + 2 H+ + Sulfite  (cytosol)
   Genes: APZ15_RS14850 and APZ15_RS14845

2. hydrogen-sulfide:NADP+ oxidoreductase, EC 1.8.1.2, 1.8.2.2
   3 H2O + 3 NADP + H2S <-> 3 NADPH + 3 H+ + Sulfite  (cytosol)
   Genes: APZ15_RS00210 and APZ15_RS30655

3. AMP,sulfite:thioredoxin-disulfide oxidoreductase(adenosine-5'-phosphosulfate-forming), EC 1.8.4.10
   APS + trdrd -> AMP + H+ + Sulfite + trdox  (cytosol)
   Genes: APZ15_RS00200

4. adenosine 3',5'-bisphosphate,sulfite:oxidized-thioredoxin oxidoreductase (3'-phosphoadenosine-5'-phosphosulfate -forming), EC 1.8.4.8
   3-phosphoadenylylsulfate + trdrd -> Adenosine 3-5-bisphosphate + H+ + Sulfite + trdox  (cytosol)
   Genes: APZ15_RS00200

5. FMNH2-dependent monooxygenase (methanesulfonate), EC 1.14.14.34
   O2 + FMNH2 + methanesulfonate -> H2O + FMN + Formaldehyde + H+ + Sulfite  (cytosol)
   Genes: APZ15_RS21700 and APZ15_RS17700 and APZ15_RS11675 and APZ15_RS31475

Subsystem: Sulfur metabolism